Glutamate metabolism in Escherichia coli KTE126
Subsystem of AGORA2 Escherichia coli KTE126, a genome-scale metabolic model of Escherichia coli KTE126, version 2.01. It holds 12 reactions and 22 genes.

1. D-Glutamate hydro-lyase (cyclizing)
   D-Glutamate ⇌ 5-Oxo-D-proline + H2O  (cytosol)
   Genes: A1YC_RS16470

2. glutamate racemase, EC 5.1.1.3
   D-Glutamate ⇌ L-glutamate  (cytosol)
   Genes: 1182713.3.4768.peg

3. 4-aminobutyrate transaminase, EC 2.6.1.19
   4-Aminobutanoate + 2-Oxoglutarate ⇌ L-glutamate + Succinic semialdehyde  (cytosol)
   Genes: A1YC_RS16650

4. L-Alanine Transaminase, EC 2.6.1.2
   2-Oxoglutarate + L-alanine ⇌ L-glutamate + Pyruvate  (cytosol)
   Genes: 1182713.3.3609.peg

5. ATP:L-glutamate 1-phosphotransferase
   ATP + L-glutamate + H+ ⇌ ADP + L-Glutamyl 1-phosphate  (cytosol)
   Genes: WP_000111269.1 or A1YC_RS18070

6. Glutamine Synthetase, EC 6.3.1.2
   ATP + L-glutamate + Ammonium → ADP + L-glutamine + H+ + phosphate  (cytosol)
   Genes: 1182713.3.4659_18.peg

7. glutaminase, EC 1.4.1.13, 1.4.7.1, 3.5.1.2, 3.5.1.38, 4.3.3.6, 6.3.4.2, 6.3.5.2, 6.3.5.4, 6.3.5.5
   L-glutamine + H2O → L-glutamate + Ammonium  (cytosol)
   Genes: 1182713.3.1656.peg or 1182713.3.2729.peg

8. Glutamate Decarboxylase, EC 4.1.1.15
   L-glutamate + H+ → 4-Aminobutanoate + CO2  (cytosol)
   Genes: (A1YC_RS03635 or A1YC_RS10295) or (WP_000978667.1 or WP_001295380.1)

9. L-Glutamate:NADP+ oxidoreductase (transaminating), EC 1.4.1.13
   2 L-glutamate + NADP+ ⇌ 2-Oxoglutarate + L-glutamine + H+ + NADPH  (cytosol)
   Genes: A1YC_RS19655 and (A1YC_RS19660 or A1YC_RS16530)

10. glutamate synthase (NADH2), EC 1.4.1.13
   2-Oxoglutarate + L-glutamine + H+ + NADH → 2 L-glutamate + NAD+  (cytosol)
   Genes: 1182713.3.1083_2.peg or 1182713.3.1372_2.peg or 1182713.3.3760_2.peg or 1182713.3.710_2.peg or 1182713.3.711_1.peg

11. 1-pyrroline-5-carboxylate dehydrogenase, EC 1.5.1.12
   1-Pyrroline-5-carboxylate + 2 H2O + NAD+ → L-glutamate + H+ + NADH  (cytosol)
   Genes: A1YC_RS12740

12. 1-pyrroline-5-carboxylate dehydrogenase, EC 1.5.1.12
   L-Glutamate 5-semialdehyde + H2O + NAD+ → L-glutamate + 2 H+ + NADH  (cytosol)
   Genes: A1YC_RS12740

Genes: A1YC_RS16650, 1182713.3.3609.peg, WP_000111269.1, A1YC_RS18070, 1182713.3.4659_18.peg, A1YC_RS03635, A1YC_RS10295, WP_000978667.1, WP_001295380.1, A1YC_RS16470, 1182713.3.1656.peg, 1182713.3.2729.peg, A1YC_RS19655, A1YC_RS19660, A1YC_RS16530, 1182713.3.4768.peg, 1182713.3.1083_2.peg, 1182713.3.1372_2.peg, 1182713.3.3760_2.peg, 1182713.3.710_2.peg, 1182713.3.711_1.peg, A1YC_RS12740